Pathway: Two-component system - Streptomyces sp. FR-008
KEGG pathway stfr02020
Organism: Streptomyces sp. FR-008 (Prokaryotes > Bacteria > Actinomycetota > Streptomyces)
Projected from a reference pathway through KEGG orthologs, so not all of it need apply to this organism.
Only part of this genome's gene assignments is listed here.
Class: Environmental Information Processing > Signal transduction

Two-component signal transduction systems enable bacteria to sense, respond, and adapt to changes in their environment or in their intracellular state. Each two-component system consists of a sensor protein-histidine kinase (HK) and a response regulator (RR). In the prototypical two-component pathway, the sensor HK phosphorylates its own conserved His residue in response to a signal(s) in the environment. Subsequently, the phosphoryl group of HK is transferred onto a specific Asp residue on the RR. The activated RR can then effect changes in cellular physiology, often by regulating gene expression. Two-component pathways thus often enable cells to sense and respond to stimuli by inducing changes in transcription.

## Interactions and regulation (reference wiring, genes placed by orthology)
- Orthophosphate is linked to SFR_3135 [senX3] (relation type not given).
- SFR_1652 [glnD] activates glnB.

## Genes
- SFR_3537: cytochrome bd ubiquinol oxidase subunit I [K00425; EC 7.1.1.7]
- SFR_1652: [protein-PII] uridylyltransferase [K00990; EC 2.7.7.59]
- SFR_0767: citrate lyase subunit beta / citryl-CoA lyase [K01644; EC 4.1.3.34]
- glnB (SFR_1653): nitrogen regulatory protein P-II 1 [K04751]
- SFR_3950: two-component system, OmpR family, response regulator MprA [K07669]
- SFR_2427: two-component system, OmpR family, response regulator MtrA [K07670]
- SFR_3135: two-component system, OmpR family, sensor histidine kinase SenX3 [K07768; EC 2.7.13.3]
- SFR_3312: CRP/FNR family transcriptional regulator, cyclic AMP receptor protein [K10914]
- SFR_6379: two-component system, chemotaxis family, sensor kinase Cph1 [K11354; EC 2.7.13.3]
